Pyrimidine catabolism in Anaerostipes caccae DSM 14662
Subsystem of AGORA2 Anaerostipes caccae DSM 14662, a genome-scale metabolic model of Anaerostipes caccae DSM 14662, version 2.01. It holds 18 reactions and 12 genes.

- dCMP + H2O + H+ → dUMP + Ammonium in the cytosol. dCMP deaminase irreversible, encoded by 411490.6.peg.3012.
- dUMP + H2O → Deoxyuridine + phosphate in the cytosol. 5-Nucleotidase (dUMP) (EC 3.1.3.5, 3.1.3.89), encoded by 411490.6.peg.1222. Rhea 29358; KEGG R02102; MetaNetX MNXR102028.
- (S)-dihydroorotate + NAD+ → H+ + NADH + Orotate in the cytosol. NAD dependent dihydoorotic acid dehydrogenase, encoded by 411490.6.2594_11.peg or 411490.6.2595_10.peg.
- 5,6-dihydrouracil + H2O → N-carbamoyl-beta-alaninate + H+ in the cytosol. Dihydropyrimidinase (5, 6-Dihydrouracil) (EC 3.5.2.2), encoded by 411490.6.peg.2744 or 411490.6.peg.3466. Rhea 16124; KEGG R02269; MetaNetX MNXR97432.
- N-carbamoyl-beta-alaninate + H2O + 2 H+ → beta-alanine + CO2 + Ammonium in the cytosol. B-Ureidopropionase (EC 3.5.1.6), encoded by 411490.6.peg.2747. KEGG R00905; MetaNetX MNXR96347.
- 5,6-dihydrothymine + H2O → 3-Ureidoisobutyrate + H+ in the cytosol. Dihydropyrimidinase (Dihydrothymine) (EC 3.5.2.2), encoded by 411490.6.peg.2744 or 411490.6.peg.3466. MetaNetX MNXR97433.
- 3-Ureidoisobutyrate + H2O + 2 H+ → D-3-Amino-isobutanoate + CO2 + Ammonium in the cytosol. Beta-Ureidopropionase (D-3-Amino-Isobutanoate Forming), encoded by 411490.6.peg.2747. MetaNetX MNXR96346.
- 5,6-dihydrothymine + NADP+ ⇌ H+ + NADPH + Thymine in the cytosol. Dihydrothymin Dehydrogenase (NADP) (EC 1.3.1.2), encoded by 411490.6.peg.2743. MetaNetX MNXR97815.
- 5,6-dihydrouracil + NADP+ → H+ + NADPH + uracil in the cytosol. dihydrouracil dehydrogenase (NADP) irreversible, encoded by 411490.6.peg.2743.
- phosphate + Uridine ⇌ alpha-D-Ribose 1-phosphate + uracil in the cytosol. Pyrimidine-Nucleoside Phosphorylase (Uracil) (EC 2.4.2.2, 2.4.2.3), encoded by 411490.6.peg.1760 or 411490.6.peg.2651. Rhea 24391; KEGG R01876; MetaNetX MNXR103377.
- cytosine + alpha-D-Ribose 1-phosphate ⇌ Cytidine + phosphate in the cytosol. pyrimidine nucleoside phosphorylase cytosine (EC 2.4.2.2), encoded by 411490.6.peg.2651. MetaNetX MNXR4547.
- Cytidine + H2O + H+ → Ammonium + Uridine in the cytosol. Cytidine Deaminase (EC 3.5.4.5), encoded by 411490.6.peg.407. Rhea 16072; KEGG R01878; MetaNetX MNXR97039.
- dUTP + H2O → dUMP + H+ + Diphosphate in the cytosol. DUTP Diphosphatase (EC 3.6.1.-, 3.6.1.23, 3.6.1.9), encoded by 411490.6.peg.2642. Rhea 10251; KEGG R02100; MetaNetX MNXR97822.
- H2O + UMP → phosphate + Uridine in the cytosol. 5-Nucleotidase (UMP) (EC 3.1.3.5), encoded by 411490.6.peg.1222. Rhea 29362; KEGG R00963; MetaNetX MNXR102032.
- dCMP + H2O → Deoxycytidine + phosphate in the cytosol. 5-Nucleotidase (dCMP) (EC 3.1.3.5, 3.1.3.89), encoded by 411490.6.peg.1222. Rhea 29366; KEGG R01664; MetaNetX MNXR102033.
- Deoxycytidine + H2O + H+ → Deoxyuridine + Ammonium in the cytosol. Deoxycytidine Deaminase (EC 3.5.4.5), encoded by 411490.6.peg.407. Rhea 13436; KEGG R02485; MetaNetX MNXR97207.
- CMP + H2O → Cytidine + phosphate in the cytosol. 5-Nucleotidase (CMP) (EC 3.1.3.5, 3.1.3.91), encoded by 411490.6.peg.1222. Rhea 29370; KEGG R00511; MetaNetX MNXR102034.
- dTMP + H2O → phosphate + Thymidine in the cytosol. 5-Nucleotidase (dTMP) (EC 3.1.3.35, 3.1.3.5, 3.1.3.89), encoded by 411490.6.peg.1222. Rhea 11083; KEGG R01569; MetaNetX MNXR102035.

Genes: 411490.6.peg.2747, 411490.6.peg.407, 411490.6.peg.3012, 411490.6.2594_11.peg, 411490.6.2595_10.peg, 411490.6.peg.2744, 411490.6.peg.3466, 411490.6.peg.2743, 411490.6.peg.2642, 411490.6.peg.1222, 411490.6.peg.2651, 411490.6.peg.1760